NAD metabolism in Blautia nov ERR2221410
Subsystem of AGORA2 Blautia nov ERR2221410, a genome-scale metabolic model of Blautia nov ERR2221410, version 2.01. It holds 14 reactions and 9 genes.

reaction | equation | compartment | EC | gene rule | PMID
L-aspartate oxidase | L-aspartate + H2O + O2 -> Hydrogen peroxide + Ammonium + Oxaloacetate | cytosol | 1.4.3.16 | ERR2221410.contigs.RAST.CDS.2941 | -
L-aspartate oxidase | L-aspartate + Fumarate -> H+ + Iminoaspartate + Succinate | cytosol | 1.4.3.16 | - | -
quinolinate synthase | Dihydroxyacetone phosphate + Iminoaspartate -> 2 H2O + phosphate + quinolinate(2-) | cytosol | 4.1.99.- | ERR2221410.contigs.RAST.CDS.2938 | -
Nicotinate-Nucleotide Diphosphorylase (Carboxylating) | 2 H+ + 5-Phospho-alpha-D-ribose 1-diphosphate + quinolinate(2-) -> CO2 + Nicotinate D-ribonucleotide + Diphosphate | cytosol | 2.4.2.19 | ERR2221410.contigs.RAST.CDS.2940 | -
Nicotinate-Nucleotide Adenylyltransferase | ATP + H+ + Nicotinate D-ribonucleotide -> Deamino-NAD+ + Diphosphate | cytosol | 2.7.7.1, 2.7.7.18 | ERR2221410.contigs.RAST.CDS.2667 | -
NAD synthase (nh3) | ATP + Deamino-NAD+ + Ammonium -> AMP + H+ + NAD+ + Diphosphate | cytosol | 6.3.1.5, 6.3.5.1 | ERR2221410.contigs.RAST.CDS.1279 | -
NAD Synthase (Glutamine-Hydrolysing) | ATP + Deamino-NAD+ + L-glutamine + H2O -> AMP + L-glutamate + H+ + NAD+ + Diphosphate | cytosol | 6.3.5.1 | ERR2221410.contigs.RAST.CDS.1279 | -
Nicotinate-nucleotide dimethylbenzimidazole phosphoribosyltransferase | 5,6-Dimethylbenzimidazole + Nicotinate D-ribonucleotide -> N1-(5-Phospho-alpha-D-ribosyl)-5,6-dimethylbenzimidazole + H+ + Nicotinate | cytosol | 2.4.2.21 | ERR2221410.contigs.RAST.CDS.1550 | -
NAPRTase | H+ + Nicotinate + 5-Phospho-alpha-D-ribose 1-diphosphate -> Nicotinate D-ribonucleotide + Diphosphate | cytosol | 2.4.2.11 | ERR2221410.contigs.RAST.CDS.558 | -
nucleotide phosphatase | H+ + Nicotinate + alpha-D-Ribose 1-phosphate <-> Nicotinate D-ribonucleoside + phosphate | cytosol | 2.4.2.1 | ERR2221410.contigs.RAST.CDS.1318 | -
L-aspartate oxidase | L-aspartate + O2 -> Hydrogen peroxide + H+ + Iminoaspartate | cytosol | 1.4.3.16 | ERR2221410.contigs.RAST.CDS.2941 | -
NAD Kinase | ATP + NAD+ -> ADP + H+ + NADP+ | cytosol | 2.7.1.23 | ERR2221410.contigs.RAST.CDS.2132 | -
NAD kinase (dTTP) | dTTP + NAD+ -> dTDP + H+ + NADP+ | cytosol | 2.7.1.23 | ERR2221410.contigs.RAST.CDS.2132 | -
Purine-Nucleoside Phosphorylase | phosphate + N-Ribosylnicotinamide <-> H+ + Nicotinamide + alpha-D-Ribose 1-phosphate | cytosol | 2.4.2.-, 2.4.2.1 | ERR2221410.contigs.RAST.CDS.1318 | -

Genes: ERR2221410.contigs.RAST.CDS.2941, ERR2221410.contigs.RAST.CDS.2132, ERR2221410.contigs.RAST.CDS.1279, ERR2221410.contigs.RAST.CDS.558, ERR2221410.contigs.RAST.CDS.2667, ERR2221410.contigs.RAST.CDS.1550, ERR2221410.contigs.RAST.CDS.2940, ERR2221410.contigs.RAST.CDS.1318, ERR2221410.contigs.RAST.CDS.2938